One subsystem of Lactobacillus plantarum strain Lp790 (Tjmoutinho/Lactobacillus), a genome-scale metabolic model of Lactiplantibacillus plantarum: 4 reactions and 4 genes.
The model file names no subsystems; reactions are grouped by the subsystem or pathway that their identifiers have in BiGG, VMH, KEGG or MetaCyc, so a group may be only a fragment of its pathway.

1. N-Acetyl-beta-alanine amidohydrolase, EC 3.5.1.21
   H2O + N-Acetyl-beta-alanine ⇌ Acetate + beta-Alanine  (cytosol)
   Genes: 1590_._483_._peg_._2278

2. 3-aminopropanal:NAD+ oxidoreductase, EC 1.2.1.-, 1.2.1.19, 1.2.1.3
   NADH + 2 H+ + beta-Alanine ⇌ H2O + NAD + 3-Aminopropanal  (cytosol)
   Genes: 1590_._483_._peg_._855

3. beta-alanyl-CoA ammonia-lyase (acryloyl-CoA-forming), EC 4.3.1.6
   beta-Alanyl-CoA ⇌ NH3 + Acrylyl-CoA  (cytosol)
   Genes: 1590_._483_._peg_._2764

4. L-aspartate 1-carboxy-lyase (beta-alanine-forming), EC 4.1.1.11, 4.1.1.15
   L-Aspartate + H+ → CO2 + beta-Alanine  (cytosol)
   Genes: 1590_._483_._peg_._2070

Subsystem: beta-Alanine metabolism